# Cardiolipin Biosynthesis CL(i-12:0/13:0/i-19:0/i-24:0) (SMP0228279)

Organism: Homo sapiens
Category: Metabolite Pathway / Metabolic

## Summary
Cardiolipin (CL) is an important component of the inner mitochondrial membrane where it constitutes about 20% of the total lipid composition. It is essential for the optimal function of numerous enzymes that are involved in mitochondrial energy metabolism (Wikipedia). Cardiolipin biosynthesis occurs mainly in the mitochondria, but there also exists an alternative synthesis route for CDP-diacylglycerol that takes place in the endoplasmic reticulum. This second route may supplement this pathway. All membrane-localized enzymes are coloured dark green in the image. First, dihydroxyacetone phosphate (or glycerone phosphate) from glycolysis is used by the cytosolic enzyme glycerol-3-phosphate dehydrogenase [NAD(+)] to synthesize sn-glycerol 3-phosphate. Second, the mitochondrial outer membrane enzyme glycerol-3-phosphate acyltransferase esterifies an acyl-group to the sn-1 position of sn-glycerol 3-phosphate to form 1-acyl-sn-glycerol 3-phosphate (lysophosphatidic acid or LPA). Third, the enzyme 1-acyl-sn-glycerol-3-phosphate acyltransferase converts LPA into phosphatidic acid (PA or 1,2-diacyl-sn-glycerol 3-phosphate) by esterifying an acyl-group to the sn-2 position of the glycerol backbone. PA is then transferred to the inner mitochondrial membrane to continue cardiolipin synthesis. Fourth, magnesium-dependent phosphatidate cytidylyltransferase catalyzes the conversion of PA into CDP-diacylglycerol. Fifth, CDP-diacylglycerol--glycerol-3-phosphate 3-phosphatidyltransferase synthesizes phosphatidylglycerophosphate (PGP). Sixth, phosphatidylglycerophosphatase and protein-tyrosine phosphatase dephosphorylates PGP to form phosphatidylglycerol (PG). Last, cardiolipin synthase catalyzes the synthesis of cardiolipin by transferring a phosphatidyl group from a second CDP-diacylglycerol to PG. It requires a divalent metal cation cofactor.

## Proteins
Glycerol-3-phosphate dehydrogenase [NAD(+)], cytoplasmic (GPD1, P21695); 1-Acyl-sn-glycerol-3-phosphate acyltransferase epsilon (AGPAT5, Q9NUQ2); Phosphatidate cytidylyltransferase 2 (CDS2, O95674); CDP-diacylglycerol--glycerol-3-phosphate 3-phosphatidyltransferase, mitochondrial (PGS1, Q32NB8); Phosphatidylglycerophosphatase and protein-tyrosine phosphatase 1 (PTPMT1, Q8WUK0); Cardiolipin synthase (CRLS1, Q9UJA2); Glycerol-3-phosphate acyltransferase

## Genes in the diagram
GPAM

## Metabolites
CDP-DG(i-19:0/i-24:0); Coenzyme A; Cytidine monophosphate; Cytidine triphosphate; Dihydroxyacetone phosphate; Glycerol 3-phosphate; Hydrogen Ion; Isododecanoyl-CoA; LysoPA(i-12:0/0:0); NAD; NADH; PG(16:0/16:0); Phosphate; Pyrophosphate; Tridecanoyl-CoA; Water

## Reactions among these elements
1. Dihydroxyacetone phosphate + NADH => Glycerol 3-phosphate + NAD; catalysed by Glycerol-3-phosphate dehydrogenase [NAD(+)], cytoplasmic (GPD1)
2. Isododecanoyl-CoA + Glycerol 3-phosphate => Coenzyme A + LysoPA(i-12:0/0:0); catalysed by Glycerol-3-phosphate acyltransferase (GPAM)

## References
PMID 16678169, PMID 21173190, PMID 22409430, PMID 18238778, PMID 16460752, PMID 24549054, PMID 7772607, PMID 14702039, PMID 17974005